A KEGG organism pathway
Organism: Brachyspira pilosicoli P43/6/78 (Prokaryotes > Bacteria > Spirochaetota > Brachyspira)
Projected from a reference pathway through KEGG orthologs, so not all of it need apply to this organism.
Only part of this genome's gene assignments is listed here.

Reaction sequence 1:
(1) D-Fructose 6-phosphate + D-Glyceraldehyde 3-phosphate <=> D-Erythrose 4-phosphate + D-Xylulose 5-phosphate (R01067, EC 2.2.1.1). Catalysed by transketolase: BPP43_09620, BPP43_09625.
(2) D-Erythrose 4-phosphate + D-Fructose 6-phosphate <=> Sedoheptulose 7-phosphate + D-Glyceraldehyde 3-phosphate. Sedoheptulose 7-phosphate + D-Glyceraldehyde 3-phosphate <=> D-Erythrose 4-phosphate + D-Fructose 6-phosphate (R08575, EC 2.2.1.2). Catalysed by transaldolase: BPP43_09580.
(3) Sedoheptulose 7-phosphate + D-Glyceraldehyde 3-phosphate <=> D-Ribose 5-phosphate + D-Xylulose 5-phosphate (R01641, EC 2.2.1.1). Catalysed by transketolase: BPP43_09620, BPP43_09625.
(4) D-Xylulose 5-phosphate <=> D-Ribulose 5-phosphate. D-Ribulose 5-phosphate <=> D-Xylulose 5-phosphate (R01529, EC 5.1.3.1). Catalysed by ribulose-phosphate 3-epimerase: BPP43_01475.
(5) D-Ribulose 5-phosphate <=> D-Ribose 5-phosphate. D-Ribose 5-phosphate <=> D-Ribulose 5-phosphate (R01056, EC 5.3.1.6). Catalysed by ribose 5-phosphate isomerase B: BPP43_02180.

Reaction sequence 2 (genes listed for only part of it):
(1) beta-D-Glucose 6-phosphate => D-Glucono-1,5-lactone 6-phosphate. Reaction R02736 or R10907.
(2) D-Glucono-1,5-lactone 6-phosphate => 6-Phospho-D-gluconate. Reaction R02035.
(3) 6-Phospho-D-gluconate => D-Ribulose 5-phosphate. Reaction R01528 or R10221.
(4) D-Ribulose 5-phosphate <=> D-Xylulose 5-phosphate. Reaction R01529 (BPP43_01475), as in step 4 of reaction sequence 1.
(5) From the product of step 3: D-Ribulose 5-phosphate <=> D-Ribose 5-phosphate. Reaction R01056 (BPP43_02180), as in step 5 of reaction sequence 1.
(6) D-Ribose 5-phosphate + D-Xylulose 5-phosphate <=> Sedoheptulose 7-phosphate + D-Glyceraldehyde 3-phosphate. Reaction R01641 (BPP43_09620, BPP43_09625), as in step 3 of reaction sequence 1.
(7) Sedoheptulose 7-phosphate + D-Glyceraldehyde 3-phosphate <=> D-Erythrose 4-phosphate + D-Fructose 6-phosphate. Reaction R08575 (BPP43_09580), as in step 2 of reaction sequence 1.
(8) D-Erythrose 4-phosphate + D-Xylulose 5-phosphate <=> D-Fructose 6-phosphate + D-Glyceraldehyde 3-phosphate. Reaction R01067 (BPP43_09620, BPP43_09625), as in step 1 of reaction sequence 1.
(9) D-Fructose 6-phosphate <=> alpha-D-Glucose 6-phosphate. alpha-D-Glucose 6-phosphate <=> D-Fructose 6-phosphate (R13199, EC 5.3.1.9). Catalysed by glucose-6-phosphate isomerase: BPP43_05205.
(10) alpha-D-Glucose 6-phosphate <=> beta-D-Glucose 6-phosphate (R02739, EC 5.3.1.9). Catalysed by glucose-6-phosphate isomerase: BPP43_05205.

Reaction sequence 3 (genes listed for only part of it):
(1) D-Ribulose 5-phosphate + Formaldehyde <=> D-arabino-Hex-3-ulose 6-phosphate. Reaction R05338.
(2) D-arabino-Hex-3-ulose 6-phosphate <=> D-Fructose 6-phosphate. Reaction R05339.
(3) D-Fructose 6-phosphate => D-Fructose 1,6-bisphosphate. ATP + D-Fructose 6-phosphate <=> ADP + D-Fructose 1,6-bisphosphate (R00756, EC 2.7.1.11). Catalysed by 6-phosphofructokinase 1: BPP43_10595.
(4) D-Fructose 1,6-bisphosphate <=> D-Glyceraldehyde 3-phosphate. D-Fructose 1,6-bisphosphate <=> Glycerone phosphate + D-Glyceraldehyde 3-phosphate (R01068, EC 4.1.2.13). Catalysed by fructose-bisphosphate aldolase, class II: BPP43_07185.

Further reactions:
  2-Dehydro-3-deoxy-6-phospho-D-gluconate <=> D-Glyceraldehyde 3-phosphate + Pyruvate (R05605, EC 4.1.2.14). Catalysed by 2-dehydro-3-deoxyphosphogluconate aldolase / (4S)-4-hydroxy-2-oxoglutarate aldolase: BPP43_00620.
  D-Ribose 5-phosphate <=> 5-Phospho-alpha-D-ribose 1-diphosphate. ATP + D-Ribose 5-phosphate <=> AMP + 5-Phospho-alpha-D-ribose 1-diphosphate (R01049, EC 2.7.6.1). Catalysed by ribose-phosphate pyrophosphokinase: BPP43_05580.
  D-Fructose 1,6-bisphosphate => D-Fructose 6-phosphate. D-Fructose 1,6-bisphosphate + H2O <=> D-Fructose 6-phosphate + Orthophosphate (R00762, EC 3.1.3.11). Catalysed by fructose-1,6-bisphosphatase III: BPP43_10750.
  alpha-D-Glucose 6-phosphate <=> beta-D-Fructose 6-phosphate (R02740, EC 5.3.1.9). Catalysed by glucose-6-phosphate isomerase: BPP43_05205.
  D-Ribose <=> D-Ribose 5-phosphate. ATP + D-Ribose <=> ADP + D-Ribose 5-phosphate (R01051, EC 2.7.1.15). Catalysed by ribokinase: BPP43_07365.
  alpha-D-Ribose 1-phosphate <=> D-Ribose 5-phosphate (R01057, EC 5.4.2.2, 5.4.2.7). Catalysed by phosphoglucomutase: BPP43_09310; phosphopentomutase: BPP43_06685.
  2-Deoxy-D-ribose 1-phosphate <=> 2-Deoxy-D-ribose 5-phosphate (R02749, EC 5.4.2.7). Catalysed by phosphopentomutase: BPP43_06685.
  2-Deoxy-D-ribose 5-phosphate <=> D-Glyceraldehyde 3-phosphate. 2-Deoxy-D-ribose 5-phosphate <=> D-Glyceraldehyde 3-phosphate + Acetaldehyde (R01066, EC 4.1.2.4). Catalysed by deoxyribose-phosphate aldolase: BPP43_06160.
  Deoxyribose <=> 2-Deoxy-D-ribose 5-phosphate. 2-Deoxy-D-ribose 5-phosphate + ADP <=> Deoxyribose + ATP (R02750, EC 2.7.1.15). Catalysed by ribokinase: BPP43_07365.

Name of this pathway: Pentose phosphate pathway - Brachyspira pilosicoli P43/6/78
KEGG pathway bpip00030
Class: Metabolism > Carbohydrate metabolism

Modules complete in this genome:
  PRPP biosynthesis, ribose-5P => PRPP (M00005)
  Pentose phosphate pathway, non-oxidative phase, fructose-6P => ribose-5P (M00007)
